AGORA2 Staphylococcus aureus M0628: Glycine, serine, alanine, and threonine metabolism
Organism: Staphylococcus aureus M0628
21 reactions and 22 genes.

1. aspartate kinase, irreversible (ASPKi)
   L-aspartate + ATP => 4-Phospho-L-aspartate + ADP  (cytosol)
   Genes: 1158461.3.751.peg or 1158461.3.815.peg

2. aspartate-semialdehyde dehydrogenase (ASAD), EC 1.2.1.11
   L-Aspartate 4-semialdehyde + Nicotinamide adenine dinucleotide phosphate + hydrogenphosphate <=> 4-Phospho-L-aspartate + proton + Nicotinamide adenine dinucleotide phosphate - reduced  (cytosol)
   Genes: 1158461.3.816_2.peg

3. choline dehydrogenase (CHOLD), EC 1.1.1.-, 1.1.1.1
   Choline + Nicotinamide adenine dinucleotide => betaine aldehyde + proton + Nicotinamide adenine dinucleotide - reduced  (cytosol)
   Genes: U5C_RS14400

4. betaine-aldehyde dehydrogenase (BETALDHx), EC 1.2.1.8
   betaine aldehyde + Water + Nicotinamide adenine dinucleotide => glycine betaine + 2 proton + Nicotinamide adenine dinucleotide - reduced  (cytosol)
   Genes: U5C_RS14405

5. betaine-aldehyde dehydrogenase (BETALDHy), EC 1.2.1.8
   betaine aldehyde + Water + Nicotinamide adenine dinucleotide phosphate => glycine betaine + 2 proton + Nicotinamide adenine dinucleotide phosphate - reduced  (cytosol)
   Genes: U5C_RS14405

6. glycerate dehydrogenase (GLYD), EC 1.1.1.29
   proton + 3-hydroxypyruvate + Nicotinamide adenine dinucleotide - reduced <=> D-glycerate + Nicotinamide adenine dinucleotide  (cytosol)
   Genes: U5C_RS12890 or U5C_RS05770

7. Glycerate dehydrogenase (NADP) (GLYDy), EC 1.1.1.79, 1.1.1.81
   proton + 3-hydroxypyruvate + Nicotinamide adenine dinucleotide phosphate - reduced <=> D-glycerate + Nicotinamide adenine dinucleotide phosphate  (cytosol)
   Genes: U5C_RS12890 or U5C_RS05770

8. homoserine dehydrogenase (NADH) (HSDx), EC 1.1.1.3
   L-homoserine + Nicotinamide adenine dinucleotide <=> L-Aspartate 4-semialdehyde + proton + Nicotinamide adenine dinucleotide - reduced  (cytosol)
   Genes: 1158461.3.752.peg

9. homoserine dehydrogenase (NADPH) (HSDy), EC 1.1.1.3
   L-homoserine + Nicotinamide adenine dinucleotide phosphate <=> L-Aspartate 4-semialdehyde + proton + Nicotinamide adenine dinucleotide phosphate - reduced  (cytosol)
   Genes: 1158461.3.752.peg

10. homoserine kinase (HSK), EC 2.7.1.39
   ATP + L-homoserine => ADP + proton + O-phosphonato-L-homoserine(2-)  (cytosol)
   Genes: 1158461.3.754_6.peg

11. Threonine Synthase (THRS), EC 4.2.3.1
   Water + O-phosphonato-L-homoserine(2-) => hydrogenphosphate + L-threonine  (cytosol)
   Genes: 1158461.3.753.peg

12. Threonine aldolase (THRAi)
   L-threonine => Acetaldehyde + Glycine  (cytosol)
   Genes: 1158461.3.740.peg

13. glycine-cleavage complex (GCCa), EC 1.4.4.2
   Glycine + proton + Lipoylprotein => S-Aminomethyldihydrolipoylprotein + Carbon dioxide  (cytosol)
   Genes: U5C_RS08740 or U5C_RS08745

14. glycine cleavage complex (GCCb), EC 2.1.2.10
   S-Aminomethyldihydrolipoylprotein + 5,6,7,8-Tetrahydrofolate => Dihydrolipolprotein + 5,10-Methylenetetrahydrofolate + Ammonium  (cytosol)
   Genes: U5C_RS08750 and U5C_RS05635

15. glycine-cleavage complex (GCCc), EC 1.8.1.4
   Dihydrolipolprotein + Nicotinamide adenine dinucleotide => proton + Lipoylprotein + Nicotinamide adenine dinucleotide - reduced  (cytosol)
   Genes: (U5C_RS05635 and unknown gene) or (U5C_RS08740 and U5C_RS05635 and U5C_RS08745)

16. Glycine Hydroxymethyltransferase, Reversible (GHMT2r), EC 2.1.2.1
   L-serine + 5,6,7,8-Tetrahydrofolate <=> Glycine + Water + 5,10-Methylenetetrahydrofolate  (cytosol)
   Genes: 1158461.3.1578.peg

17. glycine C-acetyltransferase irreversible (GLYATi)
   Acetyl-CoA + Glycine => L-2-amino-3-oxobutanoic acid + Coenzyme A  (cytosol)
   Genes: 1158461.3.71_4.peg

18. L-threonine dehydrogenase (THRD), EC 1.1.1.103
   Nicotinamide adenine dinucleotide + L-threonine => L-2-amino-3-oxobutanoic acid + proton + Nicotinamide adenine dinucleotide - reduced  (cytosol)
   Genes: 1158461.3.74.peg

19. L-Threonine Deaminase (THRD_L), EC 4.3.1.19
   L-threonine => 2-Oxobutanoate + Ammonium  (cytosol)
   Genes: 1158461.3.1527_3.peg or 1158461.3.859_2.peg

20. Phosphoserine Transaminase (PSERT), EC 2.6.1.52
   3-phosphonatooxypyruvate(3-) + L-glutamate => 2-Oxoglutarate + O-Phospho-L-serine  (cytosol)
   Genes: 1158461.3.1145_3.peg

21. Phosphoserine Phosphatase (L-Serine) (PSP_L), EC 3.1.3.3
   Water + O-Phospho-L-serine => hydrogenphosphate + L-serine  (cytosol)
   Genes: 1158461.3.1147_4.peg

Genes: 1158461.3.816_2.peg, 1158461.3.751.peg, 1158461.3.815.peg, U5C_RS14405, U5C_RS14400, U5C_RS08740, U5C_RS08745, U5C_RS08750, U5C_RS05635, 1158461.3.1578.peg, 1158461.3.71_4.peg, U5C_RS12890, U5C_RS05770, 1158461.3.752.peg, 1158461.3.754_6.peg, 1158461.3.1145_3.peg, 1158461.3.1147_4.peg, 1158461.3.740.peg, 1158461.3.74.peg, 1158461.3.1527_3.peg, 1158461.3.859_2.peg, 1158461.3.753.peg